Histidine metabolism in Bacillus cereus Rock1 15
Subsystem of AGORA2 Bacillus cereus Rock1 15, a genome-scale metabolic model of Bacillus cereus Rock1 15, version 2.01. It holds 21 reactions and 35 genes.

reaction | equation | compartment | EC | gene rule | PMID
4IDZLOR: 4-imidazolone-5-propanoate:oxygen oxidoreductase | Hydrogen peroxide + Hydantoin-5-propionate ⇌ 4-Imidazolone-5-propanoate + H2O + O2 | cytosol | - | WP_000940065.1 | -
IZPN: Imidazolonepropionase | 4-Imidazolone-5-propanoate + H2O → N-Formimidoyl-L-glutamate + H+ | cytosol | 3.5.2.7 | (BCERE0018_RS16990 or WP_000887533.1) or (WP_000711563.1 or BCERE0018_RS00780) | -
FGLU: formimidoylglutamase | N-Formimidoyl-L-glutamate + H2O + H+ → Formamide + L-glutamate | cytosol | 3.5.3.8 | BCERE0018_RS16985 or BCERE0018_RS01595 | -
HSTPTr: Histidinol-phosphate aminotransferase (EC 2.6.1.9) | 2-Oxoglutarate + L-Histidinol phosphate ⇌ L-glutamate + 3-(Imidazol-4-yl)-2-oxopropyl phosphate | cytosol | 2.6.1.9 | 526982.3.2684_9.peg or 526982.3.4081_9.peg | -
ATPPRT: ATP phosphoribosyltransferase | ATP + 5-Phospho-alpha-D-ribose 1-diphosphate → Diphosphate + 1-(5-Phosphoribosyl)-ATP | cytosol | 2.4.2.17 | 526982.3.2571_2.peg | -
PRATPP: phosphoribosyl-ATP pyrophosphatase | H2O + 1-(5-Phosphoribosyl)-ATP → H+ + Diphosphate + 1-(5-Phosphoribosyl)-AMP | cytosol | 3.6.1.31 | 526982.3.2579_4.peg | -
PRAMPC: phosphoribosyl-AMP cyclohydrolase | H2O + 1-(5-Phosphoribosyl)-AMP → 1-(5-Phosphoribosyl)-5-[(5-phosphoribosylamino)methylideneamino]imidazole-4-carboxamide | cytosol | 3.5.4.19 | 526982.3.2578_5.peg | -
PRMICI: 1-(5-phosphoribosyl)-5-[(5-phosphoribosylamino)methylideneamino)imidazole-4-carboxamide isomerase | 1-(5-Phosphoribosyl)-5-[(5-phosphoribosylamino)methylideneamino]imidazole-4-carboxamide ⇌ 5-[(5-phospho-1-deoxyribulos-1-ylamino)methylideneamino]-1-(5-phosphoribosyl)imidazole-4-carboxamide | cytosol | 5.3.1.16 | 526982.3.2576_6.peg | -
IG3PS: Imidazole-glycerol-3-phosphate synthase | L-glutamine + 5-[(5-phospho-1-deoxyribulos-1-ylamino)methylideneamino]-1-(5-phosphoribosyl)imidazole-4-carboxamide → 5-Amino-1-(5-Phospho-D-ribosyl)imidazole-4-carboxamide + D-erythro-1-(Imidazol-4-yl)glycerol 3-phosphate + L-glutamate + H+ | cytosol | 2.4.2.- | 526982.3.2575_7.peg | -
IGPDH: imidazoleglycerol-phosphate dehydratase | D-erythro-1-(Imidazol-4-yl)glycerol 3-phosphate → H2O + 3-(Imidazol-4-yl)-2-oxopropyl phosphate | cytosol | 4.2.1.19 | 526982.3.2574_8.peg | -
HISTP: histidinol-phosphatase | H2O + L-Histidinol phosphate → L-Histidinol + phosphate | cytosol | 3.1.3.15 | 526982.3.2580_11.peg or 526982.3.3287_14.peg | -
HISTD: histidinol dehydrogenase | H2O + L-Histidinol + 2 NAD+ → 3 H+ + L-histidine + 2 NADH | cytosol | 1.1.1.23 | 526982.3.2573_15.peg | -
3MHISc: Formation of Methyl-Histidine | S-Adenosyl-L-methionine + L-histidine ⇌ 3-Methylhistidine + S-Adenosyl-L-homocysteine + H+ | cytosol | - | WP_000444381.1 or BCERE0018_RS05575 | -
HISD: Histidase | L-histidine → Ammonium + Urocanate | cytosol | 4.3.1.3 | BCERE0018_RS17000 or WP_000631874.1 | -
URCN: Urocanase | H2O + Urocanate → 4-Imidazolone-5-propanoate | cytosol | 4.2.1.49 | BCERE0018_RS16995 or WP_000416944.1 | -
HISNAT: Acetyl-CoA:L-histidine N-acetyltransferase | Acetyl-CoA + L-histidine ⇌ CoA + H+ + N-Acetyl-L-histidine | cytosol | - | BCERE0018_RS29450 or WP_000286713.1 | -
HISTDOX: L-histidinol:NAD+ oxidoreductase | L-Histidinol + NAD+ ⇌ H+ + L-Histidinal + NADH | cytosol | - | (WP_000490301.1 or WP_000402933.1 or BCERE0018_RS06535) or (WP_000402933.1 or BCERE0018_RS06535 or WP_000490301.1) | -
HISTLOX: L-histidinal:NAD+ oxidoreductase | H2O + L-Histidinal + NAD+ → 2 H+ + L-histidine + NADH | cytosol | - | (WP_000490301.1 or WP_000402933.1 or BCERE0018_RS06535) or (WP_000490301.1 or WP_000402933.1 or BCERE0018_RS06535) | -
IMACTD: Imidazole Acetaldeyde Dehydrogenase | H2O + imidazole-4-acetaldehyde + NAD+ → 2 H+ + imidazol-4-ylacetate + NADH | cytosol | 1.2.1.3 | WP_000716453.1 or BCERE0018_RS05915 or WP_000028370.1 or BCERE0018_RS16505 | -
INHINDH: iad[c] amidohydrolase | H2O + Indole-3-acetamide → indole-3-acetate + Ammonium | cytosol | 3.5.1.4 | BCERE0018_RS19185 | -
NFASPAH: N-Formyl-L-aspartate amidohydrolase | H2O + N-Formyl-L-aspartate ⇌ L-aspartate + Formate | cytosol | - | BCERE0018_RS10185 | -